Escherichia_coli_O157:H7_str._Sakai_Metacyc (JunGeng/Microbiota-D3): pentose phosphate pathway (oxidative branch) I
Organism: Escherichia coli O157:H7 str. Sakai
3 reactions and 3 genes.

- D-glucose-6-phosphate + NADP+ -> 6-phospho D-glucono-1,5-lactone + NADPH + H+ in the system. glucose-6-phosphate dehydrogenase;glucose-6-phosphate 1-dehydrogenase;NADP+-dependent glucose-6-phosphate dehydrogenase (EC 1.1.1.49), encoded by zwf [NP_310589.1].
- 6-phospho D-glucono-1,5-lactone + H2O -> D-gluconate 6-phosphate + H+ in the system. 6-phosphogluconolactonase (EC 3.1.1.31), encoded by pgl [NP_308822.1].
- D-gluconate 6-phosphate + NADP+ -> CO2 + NADPH + D-ribulose 5-phosphate in the system. 6-phosphogluconate dehydrogenase, decarboxylating;6-phosphogluconate dehydrogenase (decarboxylating) (EC 1.1.1.44), encoded by gnd [NP_310857.1].